Reactions with no subsystem in Cellulophaga lytica DSM 7489 (part 1 of 2)
Subsystem of KBase model GCF_000190595.1, a genome-scale metabolic model of Cellulophaga lytica DSM 7489. It holds 194 reactions and 169 genes.

- ATP + CoA + fa6 -> PPi + AMP + fa6coa in the cytosol. FACOAL160(ISO) (EC 6.2.1.3), encoded by CELLY_RS12820.
- fa6coa + 1-isohexadecanoyl-sn-glycerol 3-phosphate -> CoA + H+ + 1,2-diisohexadecanoyl-sn-glycerol 3-phosphate in the cytosol. isohexadecanoyl-1-acylglycerol-3-phosphate O-acyltransferase (EC 2.3.1.51), encoded by CELLY_RS07145 and CELLY_RS08045.
- CTP + 1,2-diisohexadecanoyl-sn-glycerol 3-phosphate <-> PPi + H+ + CDP-1,2-diisohexadecanoylglycerol in the cytosol. isohexadecanoyl-phosphatidate cytidylyltransferase (EC 2.7.7.41), encoded by CELLY_RS02900.
- L-Serine + CDP-1,2-diisohexadecanoylglycerol -> CMP + 2 H+ + Diisohexadecanoylphosphatidylserine in the cytosol. isohexadecanoyl-CDPdiacylglycerol-serine O-phosphatidyltransferase (EC 2.7.8.8), encoded by CELLY_RS00175.
- 2 H+ + Diisohexadecanoylphosphatidylserine <-> CO2 + Diisohexadecanoylphosphatidylethanolamine in the cytosol. isohexadecanoyl-phosphatidylserine decarboxylase (EC 4.1.1.65), encoded by CELLY_RS02905.
- ATP + 1,2-Diisohexadecanoyl-sn-glycerol <-> ADP + 1,2-diisohexadecanoyl-sn-glycerol 3-phosphate in the cytosol. isohexadecanoyl-Diacylglycerol kinase (EC 2.7.1.107), encoded by CELLY_RS15235.
- CoA + 2 H+ + 14-methyl-pentadecanoyl-ACP <-> fa6coa + ACP in the cytosol. 14-methyl-pentadecanoyl-ACP:[acyl-carrier-protein] transferase (EC 2.3.1.0), encoded by fabD.
- CoA + Myristoyl-ACP <-> Myristoyl-CoA + ACP in the cytosol. [Acyl-carrier-protein] acetyltransferase, encoded by fabD.
- H+ + Myristoyl-CoA + 1-tetradecanoyl-sn-glycerol 3-phosphate -> CoA + 1,2-ditetradecanoyl-sn-glycerol 3-phosphate in the cytosol. myristoyl-1-acylglycerol-3-phosphate O-acyltransferase (EC 2.3.1.51), encoded by CELLY_RS08045 and CELLY_RS07145.
- CoA + H+ + Octodecanoyl-ACP <-> strcoa + ACP in the cytosol. stearyl-ACP:[acyl-carrier-protein] transferase (EC 2.3.1.3), encoded by fabD.
- H+ + strcoa + 1-octadecanoyl-sn-glycerol 3-phosphate -> CoA + 1,2-dioctadecanoyl-sn-glycerol 3-phosphate in the cytosol. stearoyl-1-acylglycerol-3-phosphate O-acyltransferase (EC 2.3.1.51), encoded by CELLY_RS07145 and CELLY_RS08045.
- CoA + 2 H+ + 13-methyl-tetra-decanoyl-ACP <-> fa3coa + ACP in the cytosol. 13-methyl-tetra-decanoyl-ACP:[acyl-carrier-protein] transferase (EC 2.3.1.0), encoded by fabD.
- fa3coa + 1-isopentadecanoyl-sn-glycerol 3-phosphate -> CoA + H+ + 1,2-diisopentadecanoyl-sn-glycerol 3-phosphate in the cytosol. isopentadecanoyl-1-acylglycerol-3-phosphate O-acyltransferase (EC 2.3.1.51), encoded by CELLY_RS07145 and CELLY_RS08045.
- ATP + 1,2-Diisopentadecanoyl-sn-glycerol <-> ADP + 1,2-diisopentadecanoyl-sn-glycerol 3-phosphate in the cytosol. isopentadecanoyl-Diacylglycerol kinase (EC 2.7.1.107), encoded by CELLY_RS15235.
- CTP + 1,2-diisopentadecanoyl-sn-glycerol 3-phosphate <-> PPi + H+ + CDP-1,2-diisopentadecanoylglycerol in the cytosol. isopentadecanoyl-phosphatidate cytidylyltransferase (EC 2.7.7.41), encoded by CELLY_RS02900.
- L-Serine + CDP-1,2-diisopentadecanoylglycerol -> CMP + 2 H+ + Diisopentadecanoylphosphatidylserine in the cytosol. isopentadecanoyl-CDPdiacylglycerol-serine O-phosphatidyltransferase (EC 2.7.8.8), encoded by CELLY_RS00175.
- 2 H+ + Diisopentadecanoylphosphatidylserine <-> CO2 + Diisopentadecanoylphosphatidylethanolamine in the cytosol. isopentadecanoyl-phosphatidylserine decarboxylase (EC 4.1.1.65), encoded by CELLY_RS02905.
- 2-Methylbutyryl-CoA + ACP <-> CoA + H+ + 2-methylbutyryl-ACP in the cytosol. 2-methylbutanoyl-CoA:[acyl-carrier-protein] transferase (EC 2.3.1.0), encoded by fabD.
- Malonyl-acyl-carrierprotein- + 2-methylbutyryl-ACP -> CO2 + ACP + 4-methyl-3-oxo-hexanoyl-ACP in the cytosol. 4-methyl-3-oxo-hexanoyl-ACP:malonyl-[acyl-carrier-protein] C-acyltransferase (decarboxylating) (EC 2.3.1.0), encoded by CELLY_RS10475 and CELLY_RS05195 and CELLY_RS02470 and fabF and CELLY_RS06375.
- Isobutyryl-CoA + ACP <-> CoA + H+ + isobutyryl-ACP in the cytosol. 2-methylpropionyl-CoA:[acyl-carrier-protein] transferase (EC 2.3.1.0), encoded by fabD.
- Malonyl-acyl-carrierprotein- + isobutyryl-ACP -> CO2 + ACP + 4-methyl-3-oxo-pentanoyl-ACP in the cytosol. 2-methylpropionyl-ACP:malonyl-[acyl-carrier-protein] C-acyltransferase (decarboxylating) (EC 2.3.1.0), encoded by CELLY_RS10475 and CELLY_RS05195 and CELLY_RS02470 and fabF and CELLY_RS06375.
- CoA + 2 H+ + 14-methyl-hexa-decanoyl-ACP <-> fa12coa + ACP in the cytosol. 14-methyl-hexa-decanoyl-ACP:[acyl-carrier-protein] transferase (EC 2.3.1.0), encoded by fabD.
- fa12coa + 1-anteisoheptadecanoyl-sn-glycerol 3-phosphate -> CoA + H+ + 1,2-dianteisoheptadecanoyl-sn-glycerol 3-phosphate in the cytosol. anteisoheptadecanoyl-1-acylglycerol-3-phosphate O-acyltransferase (EC 2.3.1.51), encoded by CELLY_RS08045 and CELLY_RS07145.
- ATP + 1,2-Dianteisoheptadecanoyl-sn-glycerol <-> ADP + 1,2-dianteisoheptadecanoyl-sn-glycerol 3-phosphate in the cytosol. anteisoheptadecanoyl-Diacylglycerol kinase (EC 2.7.1.107), encoded by CELLY_RS15235.
- CTP + 1,2-dianteisoheptadecanoyl-sn-glycerol 3-phosphate <-> PPi + H+ + CDP-1,2-dianteisoheptadecanoylglycerol in the cytosol. anteisoheptadecanoyl-phosphatidate cytidylyltransferase (EC 2.7.7.41), encoded by CELLY_RS02900.
- L-Serine + CDP-1,2-dianteisoheptadecanoylglycerol -> CMP + 2 H+ + Dianteisoheptadecanoylphosphatidylserine in the cytosol. anteisoheptadecanoyl-CDPdiacylglycerol-serine O-phosphatidyltransferase (EC 2.7.8.8), encoded by CELLY_RS00175.
- 2 H+ + Dianteisoheptadecanoylphosphatidylserine <-> CO2 + Dianteisoheptadecanoylphosphatidylethanolamine in the cytosol. anteisoheptadecanoyl-phosphatidylserine decarboxylase (EC 4.1.1.65), encoded by CELLY_RS02905.
- 35.5403 H2O + 40.1102 ATP + 0.00309647 NAD + 0.00309647 NADP + 0.00309647 CoA + 0.00309647 FAD + 0.00309647 Pyridoxal phosphate + 0.00309647 S-Adenosyl-L-methionine + 0.219088 L-Glutamate + 0.00309647 Heme + 0.00309647 Mn2+ + 0.50987 Glycine + 0.00309647 Zn2+ + 0.427934 L-Alanine + 0.135407 GTP + 0.285438 L-Lysine + 0.200831 L-Aspartate + 0.00309647 GSH + 0.00309647 Sulfate + 0.246697 L-Arginine + 0.0841036 CTP + 0.219088 L-Glutamine + 0.179456 L-Serine + 0.00309647 TPP + 0.00309647 Cu2+ + 0.127801 L-Methionine + 0.0908319 UTP + 0.00309647 Ca2+ + 0.0472019 L-Tryptophan + 0.154519 L-Phenylalanine + 0.120677 L-Tyrosine + 0.0761465 L-Cysteine + 0.00309647 Tetrahydrofolate + 0.00309647 Cl- + 0.375389 L-Leucine + 0.0217601 dATP + 0.00309647 Putrescine + 0.0792636 L-Histidine + 0.184355 L-Proline + 0.200831 L-Asparagine + 0.00309647 Co2+ + 0.352233 L-Valine + 0.211073 L-Threonine + 0.00309647 Calomide + 0.00309647 10-Formyltetrahydrofolate + 0.00309647 K+ + 0.00309647 Riboflavin + 0.0102872 dGTP + 0.00309647 Mg + 0.00309647 Spermidine + 0.241799 L-Isoleucine + 0.00309647 5-Methyltetrahydrofolate + 0.0102872 dCTP + 0.0217601 TTP + 0.00309647 Siroheme + 0.0250106 Bactoprenyl diphosphate + 0.00309647 Fe2+ + 0.00309647 fe3 + 0.00309647 ACP + 0.00309647 2-Demethylmenaquinone 8 + 0.0250106 core oligosaccharide lipid A + 0.00309647 Menaquinone 8 + 0.010648 phosphatidylethanolamine dioctadecanoyl + 0.010648 Phosphatidylglycerol dioctadecanoyl + 0.00309647 Ubiquinone-8 + 0.0250106 Peptidoglycan polymer (n subunits) + 0.010648 Diisoheptadecanoylphosphatidylethanolamine + 0.010648 Dianteisoheptadecanoylphosphatidylethanolamine + 0.010648 Diisoheptadecanoylphosphatidylglycerol + 0.010648 Dianteisoheptadecanoylphosphatidylglycerol + 0.010648 Stearoylcardiolipin (B. subtilis) + 0.010648 Isoheptadecanoylcardiolipin (B. subtilis) + 0.010648 Anteisoheptadecanoylcardiolipin (B. subtilis) + Protein biosynthesis + DNA replication + RNA transcription -> 40 ADP + 39.9969 Phosphate + 0.484613 PPi + 40 H+ + 0.00309647 Dimethylbenzimidazole + 0.00309647 Cobinamide + Biomass + 0.00309647 apo-ACP + 0.0250106 Peptidoglycan polymer (n-1 subunits) in the cytosol. GramNegativeBiomass auto biomass, no gene assigned.
- Undecaprenyl-diphospho-N-acetylmuramoyl--N-acetylglucosamine-L-ala-D-glu-meso-2-6-diaminopimeloyl-D-ala-D-ala + Peptidoglycan polymer (n-1 subunits) <-> Bactoprenyl diphosphate + Peptidoglycan polymer (n subunits) in the cytosol. Peptidoglycan subunit synthesis, encoded by pbpC and CELLY_RS02535.
- Glycerol-3-phosphate + CDP-1,2-dianteisoheptadecanoylglycerol -> CMP + Dianteisoheptadecanoylphosphatidylglycerophosphate in the cytosol. anteisoheptadecanoyl-CDPdiacylglycerol:sn-glycerol-3-phosphate 3-phosphatidyltransferase (EC 2.7.8.5), no gene assigned.
- H2O + Dianteisoheptadecanoylphosphatidylglycerophosphate -> Phosphate + H+ + Dianteisoheptadecanoylphosphatidylglycerol in the cytosol. anteisoheptadecanoyl-Phosphatidylglycerophosphate phosphohydrolase (EC 3.1.3.27), no gene assigned.
- 2 Dianteisoheptadecanoylphosphatidylglycerol <-> Glycerol + Anteisoheptadecanoylcardiolipin (B. subtilis) in the cytosol. anteisoheptadecanoyl-cardiolipin synthase, encoded by cls and cls.
- 2 Phosphatidylglycerol dioctadecanoyl <-> Glycerol + Stearoylcardiolipin (B. subtilis) in the cytosol. stearoyl-cardiolipin synthase, encoded by cls and cls.
- 2 Diisoheptadecanoylphosphatidylglycerol <-> Glycerol + Isoheptadecanoylcardiolipin (B. subtilis) in the cytosol. isoheptadecanoyl-cardiolipin synthase, encoded by cls and cls.
- 2 Phosphatidylglycerol ditetradecanoyl <-> Glycerol + Myristoylcardiolipin (B. subtilis) in the cytosol. myristoyl-cardiolipin synthase, encoded by cls and cls.
- 2 Diisohexadecanoylphosphatidylglycerol <-> Glycerol + Isohexadecanoylcardiolipin (B. subtilis) in the cytosol. isohexadecanoyl-cardiolipin synthase, encoded by cls and cls.
- 2 Diisopentadecanoylphosphatidylglycerol <-> Glycerol + Isopentadecanoylcardiolipin (B. subtilis) in the cytosol. isopentadecanoyl-cardiolipin synthase, encoded by cls and cls.
- 2 Phosphatidylglycerol dihexadecanoyl <-> Glycerol + Palmitoylcardiolipin (B. subtilis) in the cytosol. palmitoyl-cardiolipin synthase, encoded by cls and cls.
- 2 Diisotetradecanoylphosphatidylglycerol <-> Glycerol + Isotetradecanoylcardiolipin (B. subtilis) in the cytosol. isotetradecanoyl-cardiolipin synthase, encoded by cls and cls.
- 2 Dianteisopentadecanoylphosphatidylglycerol <-> Glycerol + Anteisopentadecanoylcardiolipin (B. subtilis) in the cytosol. anteisopentadecanoyl-cardiolipin synthase, encoded by cls and cls.
- Glycerol-3-phosphate + fa12coa -> CoA + 1-anteisoheptadecanoyl-sn-glycerol 3-phosphate in the cytosol. anteisoheptadecanoyl-glycerol-3-phosphate O-acyltransferase (EC 2.3.1.15), no gene assigned.
- CoA + 2 H+ + 12-methyl-tetra-decanoyl-ACP <-> fa4coa + ACP in the cytosol. 12-methyl-tetra-decanoyl-ACP:[acyl-carrier-protein] transferase (EC 2.3.1.0), encoded by fabD.
- fa4coa + 1-anteisopentadecanoyl-sn-glycerol 3-phosphate -> CoA + H+ + 1,2-dianteisopentadecanoyl-sn-glycerol 3-phosphate in the cytosol. anteisopentadecanoyl-1-acylglycerol-3-phosphate O-acyltransferase (EC 2.3.1.51), encoded by CELLY_RS08045 and CELLY_RS07145.
- CTP + 1,2-dianteisopentadecanoyl-sn-glycerol 3-phosphate <-> PPi + H+ + CDP-1,2-dianteisopentadecanoylglycerol in the cytosol. anteisopentadecanoyl-phosphatidate cytidylyltransferase (EC 2.7.7.41), encoded by CELLY_RS02900.
- L-Serine + CDP-1,2-dianteisopentadecanoylglycerol -> CMP + 2 H+ + Dianteisopentadecanoylphosphatidylserine in the cytosol. anteisopentadecanoyl-CDPdiacylglycerol-serine O-phosphatidyltransferase (EC 2.7.8.8), encoded by CELLY_RS00175.
- 2 H+ + Dianteisopentadecanoylphosphatidylserine <-> CO2 + Dianteisopentadecanoylphosphatidylethanolamine in the cytosol. anteisopentadecanoyl-phosphatidylserine decarboxylase (EC 4.1.1.65), encoded by CELLY_RS02905.
- ATP + 1,2-Dianteisopentadecanoyl-sn-glycerol <-> ADP + 1,2-dianteisopentadecanoyl-sn-glycerol 3-phosphate in the cytosol. anteisopentadecanoyl-Diacylglycerol kinase (EC 2.7.1.107), encoded by CELLY_RS15235.
- CoA + 2 H+ + 12-methyl-tridecanoyl-ACP <-> fa1coa + ACP in the cytosol. 12-methyl-tridecanoyl-ACP:[acyl-carrier-protein] transferase (EC 2.3.1.0), encoded by fabD.
- fa1coa + 1-isotetradecanoyl-sn-glycerol 3-phosphate -> CoA + H+ + 1,2-diisotetradecanoyl-sn-glycerol 3-phosphate in the cytosol. isotetradecanoyl-1-acylglycerol-3-phosphate O-acyltransferase (EC 2.3.1.51), encoded by CELLY_RS08045 and CELLY_RS07145.
- CTP + 1,2-diisotetradecanoyl-sn-glycerol 3-phosphate <-> PPi + H+ + CDP-1,2-diisotetradecanoylglycerol in the cytosol. isotetradecanoyl-phosphatidate cytidylyltransferase (EC 2.7.7.41), encoded by CELLY_RS02900.
- L-Serine + CDP-1,2-diisotetradecanoylglycerol -> CMP + 2 H+ + Diisotetradecanoylphosphatidylserine in the cytosol. isotetradecanoyl-CDPdiacylglycerol-serine O-phosphatidyltransferase (EC 2.7.8.8), encoded by CELLY_RS00175.
- 2 H+ + Diisotetradecanoylphosphatidylserine <-> CO2 + Diisotetradecanoylphosphatidylethanolamine in the cytosol. isotetradecanoyl-phosphatidylserine decarboxylase (EC 4.1.1.65), encoded by CELLY_RS02905.
- ATP + 1,2-Diisotetradecanoyl-sn-glycerol <-> ADP + 1,2-diisotetradecanoyl-sn-glycerol 3-phosphate in the cytosol. isotetradecanoyl-Diacylglycerol kinase (EC 2.7.1.107), encoded by CELLY_RS15235.
- CoA + 2 H+ + 15-methyl-hexa-decanoyl-ACP <-> fa11coa + ACP in the cytosol. 15-methyl-hexa-decanoyl-ACP:[acyl-carrier-protein] transferase (EC 2.3.1.0), encoded by fabD.
- fa11coa + 1-isoheptadecanoyl-sn-glycerol 3-phosphate -> CoA + H+ + 1,2-diisoheptadecanoyl-sn-glycerol 3-phosphate in the cytosol. isoheptadecanoyl-1-acylglycerol-3-phosphate O-acyltransferase (EC 2.3.1.51), encoded by CELLY_RS07145 and CELLY_RS08045.
- ATP + 1,2-Diisoheptadecanoyl-sn-glycerol <-> ADP + 1,2-diisoheptadecanoyl-sn-glycerol 3-phosphate in the cytosol. isoheptadecanoyl-Diacylglycerol kinase (EC 2.7.1.107), encoded by CELLY_RS15235.
- CTP + 1,2-diisoheptadecanoyl-sn-glycerol 3-phosphate <-> PPi + H+ + CDP-1,2-diisoheptadecanoylglycerol in the cytosol. isoheptadecanoyl-phosphatidate cytidylyltransferase (EC 2.7.7.41), encoded by CELLY_RS02900.
- L-Serine + CDP-1,2-diisoheptadecanoylglycerol -> CMP + 2 H+ + Diisoheptadecanoylphosphatidylserine in the cytosol. isoheptadecanoyl-CDPdiacylglycerol-serine O-phosphatidyltransferase (EC 2.7.8.8), encoded by CELLY_RS00175.
- 2 H+ + Diisoheptadecanoylphosphatidylserine <-> CO2 + Diisoheptadecanoylphosphatidylethanolamine in the cytosol. isoheptadecanoyl-phosphatidylserine decarboxylase (EC 4.1.1.65), encoded by CELLY_RS02905.
- Glycerol-3-phosphate + CDP-1,2-diisoheptadecanoylglycerol -> CMP + Diisoheptadecanoylphosphatidylglycerophosphate in the cytosol. isoheptadecanoyl-CDPdiacylglycerol:sn-glycerol-3-phosphate 3-phosphatidyltransferase (EC 2.7.8.5), no gene assigned.
- H2O + Diisoheptadecanoylphosphatidylglycerophosphate -> Phosphate + H+ + Diisoheptadecanoylphosphatidylglycerol in the cytosol. isoheptadecanoyl-Phosphatidylglycerophosphate phosphohydrolase (EC 3.1.3.27), no gene assigned.
- Glycerol-3-phosphate + fa11coa -> CoA + 1-isoheptadecanoyl-sn-glycerol 3-phosphate in the cytosol. isoheptadecanoyl-glycerol-3-phosphate O-acyltransferase (EC 2.3.1.15), no gene assigned.
- Isovaleryl-CoA + ACP <-> CoA + H+ + isovaleryl-ACP in the cytosol. 3-methylbutanoyl-CoA:[acyl-carrier-protein] transferase (EC 2.3.1.0), encoded by fabD.
- Malonyl-acyl-carrierprotein- + isovaleryl-ACP -> CO2 + ACP + 5-methyl-3-oxo-hexanoyl-ACP in the cytosol. 3-methylbutanoyl-ACP:malonyl-[acyl-carrier-protein] C-acyltransferase (decarboxylating) (EC 2.3.1.0), encoded by CELLY_RS10475 and CELLY_RS05195 and CELLY_RS02470 and fabF and CELLY_RS06375.
- NADPH + H+ + 5-methyl-3-oxo-hexanoyl-ACP <-> NADP + 5-methyl-3-hydroxy-hexanoyl-ACP in the cytosol. 5-methyl-3-oxo-hexanoyl-ACP:NADP+ oxidoreductase (EC 1.1.1.0), encoded by fabG and CELLY_RS07230 and CELLY_RS03620.
- 5-methyl-3-hydroxy-hexanoyl-ACP -> H2O + 5-methyl-trans-hex-2-enoyl-ACP in the cytosol. 5-methyl-3-hydroxy-hexanoyl-ACP hydro-lyase (EC 4.2.1.0), no gene assigned.
- NADH + H+ + 5-methyl-trans-hex-2-enoyl-ACP -> NAD + 5-methyl-hexanoyl-ACP in the cytosol. 5-methyl-trans-hex-2-enoyl-ACP:NAD+ oxidoreductase (A-specific) (EC 1.3.1.0), encoded by CELLY_RS16490.
- Malonyl-acyl-carrierprotein- + 5-methyl-hexanoyl-ACP -> CO2 + ACP + 7-methyl-3-oxo-octanoyl-ACP in the cytosol. 5-methyl-hexanoyl-ACP:malonyl-[acyl-carrier-protein] C-acyltransferase (decarboxylating) (EC 2.3.1.0), encoded by CELLY_RS10475 and CELLY_RS05195 and CELLY_RS02470 and fabF and CELLY_RS06375.
- NADPH + H+ + 7-methyl-3-oxo-octanoyl-ACP <-> NADP + 7-methyl-3-hydroxy-octanoyl-ACP in the cytosol. 7-methyl-3-oxo-octanoyl-ACP:NADP+ oxidoreductase (EC 1.1.1.0), encoded by fabG and CELLY_RS07230 and CELLY_RS03620.
- 7-methyl-3-hydroxy-octanoyl-ACP -> H2O + 7-methyl-trans-oct-2-enoyl-ACP in the cytosol. 7-methyl-3-hydroxy-octanoyl-ACP hydro-lyase (EC 4.2.1.0), no gene assigned.
- NADH + H+ + 7-methyl-trans-oct-2-enoyl-ACP -> NAD + 7-methyl-octanoyl-ACP in the cytosol. 7-methyl-trans-oct-2-enoyl-ACP:NAD+ oxidoreductase (A-specific) (EC 1.3.1.0), encoded by CELLY_RS16490.
- Malonyl-acyl-carrierprotein- + 7-methyl-octanoyl-ACP -> CO2 + ACP + 9-methyl-3-oxo-decanoyl-ACP in the cytosol. 7-methyl-octanoyl-ACP:malonyl-[acyl-carrier-protein] C-acyltransferase (decarboxylating) (EC 2.3.1.0), encoded by CELLY_RS10475 and CELLY_RS05195 and CELLY_RS02470 and fabF and CELLY_RS06375.
- NADPH + H+ + 9-methyl-3-oxo-decanoyl-ACP <-> NADP + 9-methyl-3-hydroxy-decanoyl-ACP in the cytosol. 9-methyl-3-oxo-decanoyl-ACP:NADP+ oxidoreductase (EC 1.1.1.0), encoded by fabG and CELLY_RS07230 and CELLY_RS03620.
- 9-methyl-3-hydroxy-decanoyl-ACP -> H2O + 9-methyl-trans-dec-2-enoyl-ACP in the cytosol. 9-methyl-3-hydroxy-decanoyl-ACP hydro-lyase (EC 4.2.1.0), no gene assigned.
- NADH + H+ + 9-methyl-trans-dec-2-enoyl-ACP -> NAD + 9-methyl-decanoyl-ACP in the cytosol. 9-methyl-trans-dec-2-enoyl-ACP:NAD+ oxidoreductase (A-specific) (EC 1.3.1.0), encoded by CELLY_RS16490.
- Malonyl-acyl-carrierprotein- + 9-methyl-decanoyl-ACP -> CO2 + ACP + 11-methyl-3-oxo-dodecanoyl-ACP in the cytosol. 9-methyl-decanoyl-ACP:malonyl-[acyl-carrier-protein] C-acyltransferase (decarboxylating) (EC 2.3.1.0), encoded by CELLY_RS10475 and CELLY_RS05195 and CELLY_RS02470 and fabF and CELLY_RS06375.
- NADPH + H+ + 11-methyl-3-oxo-dodecanoyl-ACP <-> NADP + 11-methyl-3-hydroxy-dodecanoyl-ACP in the cytosol. 11-methyl-3-oxo-dodecanoyl-ACP:NADP+ oxidoreductase (EC 1.1.1.0), encoded by fabG and CELLY_RS07230 and CELLY_RS03620.
- 11-methyl-3-hydroxy-dodecanoyl-ACP -> H2O + 11-methyl-trans-dodec-2-enoyl-ACP in the cytosol. 11-methyl-3-hydroxy-dodecanoyl-ACP hydro-lyase (EC 4.2.1.0), no gene assigned.
- NADH + H+ + 11-methyl-trans-dodec-2-enoyl-ACP -> NAD + 11-methyl-dodecanoyl-ACP in the cytosol. 11-methyl-trans-dodec-2-enoyl-ACP:NAD+ oxidoreductase (A-specific) (EC 1.3.1.0), encoded by CELLY_RS16490.
- Malonyl-acyl-carrierprotein- + 11-methyl-dodecanoyl-ACP -> CO2 + ACP + 13-methyl-3-oxo-tetra-decanoyl-ACP in the cytosol. 11-methyl-dodecanoyl-ACP:malonyl-[acyl-carrier-protein] C-acyltransferase (decarboxylating) (EC 2.3.1.0), encoded by CELLY_RS10475 and CELLY_RS05195 and CELLY_RS02470 and fabF and CELLY_RS06375.
- NADPH + H+ + 13-methyl-3-oxo-tetra-decanoyl-ACP <-> NADP + 13-methyl-3-hydroxy-tetra-decanoyl-ACP in the cytosol. 13-methyl-3-oxo-tetra-decanoyl-ACP:NADP+ oxidoreductase (EC 1.1.1.0), encoded by fabG and CELLY_RS07230 and CELLY_RS03620.
- 13-methyl-3-hydroxy-tetra-decanoyl-ACP -> H2O + 13-methyl-trans-tetra-dec-2-enoyl-ACP in the cytosol. 13-methyl-3-hydroxy-tetra-decanoyl-ACP hydro-lyase (EC 4.2.1.0), no gene assigned.
- NADH + H+ + 13-methyl-trans-tetra-dec-2-enoyl-ACP -> NAD + 13-methyl-tetra-decanoyl-ACP in the cytosol. 13-methyl-trans-tetra-dec-2-enoyl-ACP:NAD+ oxidoreductase (A-specific) (EC 1.3.1.0), encoded by CELLY_RS16490.
- Malonyl-acyl-carrierprotein- + 13-methyl-tetra-decanoyl-ACP -> CO2 + ACP + 15-methyl-3-oxo-hexa-decanoyl-ACP in the cytosol. 13-methyl-tetra-decanoyl-ACP:malonyl-[acyl-carrier-protein] C-acyltransferase (decarboxylating) (EC 2.3.1.0), encoded by CELLY_RS10475 and CELLY_RS05195 and CELLY_RS02470 and fabF and CELLY_RS06375.
- NADPH + H+ + 15-methyl-3-oxo-hexa-decanoyl-ACP <-> NADP + 15-methyl-3-hydroxy-hexa-decanoyl-ACP in the cytosol. 15-methyl-3-oxo-hexa-decanoyl-ACP:NADP+ oxidoreductase (EC 1.1.1.0), encoded by fabG and CELLY_RS07230 and CELLY_RS03620.
- 15-methyl-3-hydroxy-hexa-decanoyl-ACP -> H2O + 15-methyl-trans-hexa-dec-2-enoyl-ACP in the cytosol. 15-methyl-3-hydroxy-hexa-decanoyl-ACP hydro-lyase (EC 4.2.1.0), no gene assigned.
- NADH + H+ + 15-methyl-trans-hexa-dec-2-enoyl-ACP -> NAD + 15-methyl-hexa-decanoyl-ACP in the cytosol. 15-methyl-trans-hexa-dec-2-enoyl-ACP:NAD+ oxidoreductase (A-specific) (EC 1.3.1.0), encoded by CELLY_RS16490.
- NADPH + H+ + 4-methyl-3-oxo-pentanoyl-ACP <-> NADP + 4-methyl-3-hydroxy-pentanoyl-ACP in the cytosol. 4-methyl-3-oxo-pentanoyl-ACP:NADP+ oxidoreductase (EC 1.1.1.0), encoded by fabG and CELLY_RS07230 and CELLY_RS03620.
- NADPH + H+ + 4-methyl-3-oxo-hexanoyl-ACP <-> NADP + 4-methyl-3-hydroxy-hexanoyl-ACP in the cytosol. 4-methyl-3-oxo-hexanoyl-ACP:NADP+ oxidoreductase (EC 1.1.1.0), encoded by fabG and CELLY_RS07230 and CELLY_RS03620.